A KEGG organism pathway
Organism: Ehrlichia chaffeensis Liberty (Prokaryotes > Bacteria > Alphaproteobacteria > Ehrlichia)
Projected from a reference pathway through KEGG orthologs, so not all of it need apply to this organism.

Reaction sequence 1
1. Acetyl-[acyl-carrier protein] + Malonyl-[acyl-carrier protein] => Acetoacetyl-[acp]. Acetyl-[acyl-carrier protein] + Malonyl-[acyl-carrier protein] <=> Acetoacetyl-[acp] + CO2 + Acyl-carrier protein (R04355, EC 2.3.1.179). Catalysed by 3-oxoacyl-[acyl-carrier-protein] synthase II: fabF (ECHLIB_0266).
2. Acetoacetyl-[acp] => (3R)-3-Hydroxybutanoyl-[acyl-carrier protein]. (3R)-3-Hydroxybutanoyl-[acyl-carrier protein] + NADP+ <=> Acetoacetyl-[acp] + NADPH + H+ (R04533, EC 1.1.1.100). Catalysed by 3-oxoacyl-[acyl-carrier protein] reductase: fabG (ECHLIB_0464).
3. (3R)-3-Hydroxybutanoyl-[acyl-carrier protein] => But-2-enoyl-[acyl-carrier protein]. (3R)-3-Hydroxybutanoyl-[acyl-carrier protein] <=> But-2-enoyl-[acyl-carrier protein] + H2O (R04428, EC 4.2.1.59). Catalysed by 3-hydroxyacyl-[acyl-carrier-protein] dehydratase: fabZ (ECHLIB_0101).
4. But-2-enoyl-[acyl-carrier protein] => Butyryl-[acp]. Butyryl-[acp] + NAD+ <=> But-2-enoyl-[acyl-carrier protein] + NADH + H+ (R04429, EC 1.3.1.9). Catalysed by enoyl-[acyl-carrier protein] reductase I: fabI (ECHLIB_0328); enoyl-[acyl-carrier protein] reductase II: ECHLIB_0183. Alternatively: Butyryl-[acp] + NADP+ <=> But-2-enoyl-[acyl-carrier protein] + NADPH + H+ (R04430, EC 1.3.1.10). Catalysed by enoyl-[acyl-carrier protein] reductase I: fabI.
5. Butyryl-[acp] + Malonyl-[acyl-carrier protein] => 3-Oxohexanoyl-[acp]. Butyryl-[acp] + Malonyl-[acyl-carrier protein] <=> 3-Oxohexanoyl-[acp] + CO2 + Acyl-carrier protein (R04952, EC 2.3.1.179). Catalysed by 3-oxoacyl-[acyl-carrier-protein] synthase II: fabF.
6. 3-Oxohexanoyl-[acp] => (3R)-3-Hydroxyhexanoyl-[acyl-carrier protein]. (3R)-3-Hydroxyhexanoyl-[acyl-carrier protein] + NADP+ <=> 3-Oxohexanoyl-[acp] + NADPH + H+ (R04953, EC 1.1.1.100). Catalysed by 3-oxoacyl-[acyl-carrier protein] reductase: fabG.
7. (3R)-3-Hydroxyhexanoyl-[acyl-carrier protein] => trans-Hex-2-enoyl-[acp]. (3R)-3-Hydroxyhexanoyl-[acyl-carrier protein] <=> trans-Hex-2-enoyl-[acp] + H2O (R04954, EC 4.2.1.59). Catalysed by 3-hydroxyacyl-[acyl-carrier-protein] dehydratase: fabZ.
8. trans-Hex-2-enoyl-[acp] => Hexanoyl-[acp]. Hexanoyl-[acp] + NAD+ <=> trans-Hex-2-enoyl-[acp] + NADH + H+ (R04955, EC 1.3.1.9). Catalysed by enoyl-[acyl-carrier protein] reductase I: fabI; enoyl-[acyl-carrier protein] reductase II: ECHLIB_0183. Alternatively: Hexanoyl-[acp] + NADP+ <=> trans-Hex-2-enoyl-[acp] + NADPH + H+ (R04956, EC 1.3.1.10). Catalysed by enoyl-[acyl-carrier protein] reductase I: fabI.
9. Hexanoyl-[acp] + Malonyl-[acyl-carrier protein] => 3-Oxooctanoyl-[acp]. Hexanoyl-[acp] + Malonyl-[acyl-carrier protein] <=> 3-Oxooctanoyl-[acp] + CO2 + Acyl-carrier protein (R04957, EC 2.3.1.179). Catalysed by 3-oxoacyl-[acyl-carrier-protein] synthase II: fabF.
10. 3-Oxooctanoyl-[acp] => (3R)-3-Hydroxyoctanoyl-[acyl-carrier protein]. (3R)-3-Hydroxyoctanoyl-[acyl-carrier protein] + NADP+ <=> 3-Oxooctanoyl-[acp] + NADPH + H+ (R04536, EC 1.1.1.100). Catalysed by 3-oxoacyl-[acyl-carrier protein] reductase: fabG.
11. (3R)-3-Hydroxyoctanoyl-[acyl-carrier protein] => trans-Oct-2-enoyl-[acp]. (3R)-3-Hydroxyoctanoyl-[acyl-carrier protein] <=> trans-Oct-2-enoyl-[acp] + H2O (R04537, EC 4.2.1.59). Catalysed by 3-hydroxyacyl-[acyl-carrier-protein] dehydratase: fabZ.
12. trans-Oct-2-enoyl-[acp] => Octanoyl-[acp]. Octanoyl-[acp] + NAD+ <=> trans-Oct-2-enoyl-[acp] + NADH + H+ (R04958, EC 1.3.1.9). Catalysed by enoyl-[acyl-carrier protein] reductase I: fabI; enoyl-[acyl-carrier protein] reductase II: ECHLIB_0183. Alternatively: Octanoyl-[acp] + NADP+ <=> trans-Oct-2-enoyl-[acp] + NADPH + H+ (R04959, EC 1.3.1.10). Catalysed by enoyl-[acyl-carrier protein] reductase I: fabI.
13. Octanoyl-[acp] + Malonyl-[acyl-carrier protein] => 3-Oxodecanoyl-[acp]. Octanoyl-[acp] + Malonyl-[acyl-carrier protein] <=> 3-Oxodecanoyl-[acp] + CO2 + Acyl-carrier protein (R04960, EC 2.3.1.179). Catalysed by 3-oxoacyl-[acyl-carrier-protein] synthase II: fabF.
14. 3-Oxodecanoyl-[acp] => (3R)-3-Hydroxydecanoyl-[acyl-carrier protein]. (3R)-3-Hydroxydecanoyl-[acyl-carrier protein] + NADP+ <=> 3-Oxodecanoyl-[acp] + NADPH (R04534, EC 1.1.1.100). Catalysed by 3-oxoacyl-[acyl-carrier protein] reductase: fabG.
15. (3R)-3-Hydroxydecanoyl-[acyl-carrier protein] => trans-Dec-2-enoyl-[acp]. (3R)-3-Hydroxydecanoyl-[acyl-carrier protein] <=> trans-Dec-2-enoyl-[acp] + H2O (R04535, EC 4.2.1.59). Catalysed by 3-hydroxyacyl-[acyl-carrier-protein] dehydratase: fabZ.
16. trans-Dec-2-enoyl-[acp] => Decanoyl-[acp]. Decanoyl-[acp] + NAD+ <=> trans-Dec-2-enoyl-[acp] + NADH + H+ (R04961, EC 1.3.1.9). Catalysed by enoyl-[acyl-carrier protein] reductase I: fabI; enoyl-[acyl-carrier protein] reductase II: ECHLIB_0183. Alternatively: Decanoyl-[acp] + NADP+ <=> trans-Dec-2-enoyl-[acp] + NADPH + H+ (R04962, EC 1.3.1.10). Catalysed by enoyl-[acyl-carrier protein] reductase I: fabI.
17. Decanoyl-[acp] + Malonyl-[acyl-carrier protein] => 3-Oxododecanoyl-[acp]. Decanoyl-[acp] + Malonyl-[acyl-carrier protein] <=> 3-Oxododecanoyl-[acp] + CO2 + Acyl-carrier protein (R04963, EC 2.3.1.179). Catalysed by 3-oxoacyl-[acyl-carrier-protein] synthase II: fabF.
18. 3-Oxododecanoyl-[acp] => (3R)-3-Hydroxydodecanoyl-[acyl-carrier protein]. (3R)-3-Hydroxydodecanoyl-[acyl-carrier protein] + NADP+ <=> 3-Oxododecanoyl-[acp] + NADPH + H+ (R04964, EC 1.1.1.100). Catalysed by 3-oxoacyl-[acyl-carrier protein] reductase: fabG.
19. (3R)-3-Hydroxydodecanoyl-[acyl-carrier protein] => trans-Dodec-2-enoyl-[acp]. (3R)-3-Hydroxydodecanoyl-[acyl-carrier protein] <=> trans-Dodec-2-enoyl-[acp] + H2O (R04965, EC 4.2.1.59). Catalysed by 3-hydroxyacyl-[acyl-carrier-protein] dehydratase: fabZ.
20. trans-Dodec-2-enoyl-[acp] => Dodecanoyl-[acyl-carrier protein]. Dodecanoyl-[acyl-carrier protein] + NAD+ <=> trans-Dodec-2-enoyl-[acp] + NADH + H+ (R04724, EC 1.3.1.9). Catalysed by enoyl-[acyl-carrier protein] reductase I: fabI; enoyl-[acyl-carrier protein] reductase II: ECHLIB_0183. Alternatively: Dodecanoyl-[acyl-carrier protein] + NADP+ <=> trans-Dodec-2-enoyl-[acp] + NADPH + H+ (R04725, EC 1.3.1.10). Catalysed by enoyl-[acyl-carrier protein] reductase I: fabI.
21. Dodecanoyl-[acyl-carrier protein] + Malonyl-[acyl-carrier protein] => 3-Oxotetradecanoyl-[acp]. Dodecanoyl-[acyl-carrier protein] + Malonyl-[acyl-carrier protein] <=> 3-Oxotetradecanoyl-[acp] + CO2 + Acyl-carrier protein (R04726, EC 2.3.1.179). Catalysed by 3-oxoacyl-[acyl-carrier-protein] synthase II: fabF.
22. 3-Oxotetradecanoyl-[acp] => (3R)-3-Hydroxytetradecanoyl-[acyl-carrier protein]. (3R)-3-Hydroxytetradecanoyl-[acyl-carrier protein] + NADP+ <=> 3-Oxotetradecanoyl-[acp] + NADPH + H+ (R04566, EC 1.1.1.100). Catalysed by 3-oxoacyl-[acyl-carrier protein] reductase: fabG.
23. (3R)-3-Hydroxytetradecanoyl-[acyl-carrier protein] => trans-Tetradec-2-enoyl-[acp]. (3R)-3-Hydroxytetradecanoyl-[acyl-carrier protein] <=> trans-Tetradec-2-enoyl-[acp] + H2O (R04568, EC 4.2.1.59). Catalysed by 3-hydroxyacyl-[acyl-carrier-protein] dehydratase: fabZ.
24. trans-Tetradec-2-enoyl-[acp] => Tetradecanoyl-[acp]. Tetradecanoyl-[acp] + NAD+ <=> trans-Tetradec-2-enoyl-[acp] + NADH + H+ (R04966, EC 1.3.1.9). Catalysed by enoyl-[acyl-carrier protein] reductase I: fabI; enoyl-[acyl-carrier protein] reductase II: ECHLIB_0183. Alternatively: Tetradecanoyl-[acp] + NADP+ <=> trans-Tetradec-2-enoyl-[acp] + NADPH + H+ (R04967, EC 1.3.1.10). Catalysed by enoyl-[acyl-carrier protein] reductase I: fabI.
25. Tetradecanoyl-[acp] + Malonyl-[acyl-carrier protein] => 3-Oxohexadecanoyl-[acp]. Tetradecanoyl-[acp] + Malonyl-[acyl-carrier protein] <=> 3-Oxohexadecanoyl-[acp] + CO2 + Acyl-carrier protein (R04968, EC 2.3.1.179). Catalysed by 3-oxoacyl-[acyl-carrier-protein] synthase II: fabF.
26. 3-Oxohexadecanoyl-[acp] => (3R)-3-Hydroxypalmitoyl-[acyl-carrier protein]. (3R)-3-Hydroxypalmitoyl-[acyl-carrier protein] + NADP+ <=> 3-Oxohexadecanoyl-[acp] + NADPH + H+ (R04543, EC 1.1.1.100). Catalysed by 3-oxoacyl-[acyl-carrier protein] reductase: fabG.
27. (3R)-3-Hydroxypalmitoyl-[acyl-carrier protein] => trans-Hexadec-2-enoyl-[acp]. (3R)-3-Hydroxypalmitoyl-[acyl-carrier protein] <=> trans-Hexadec-2-enoyl-[acp] + H2O (R04544, EC 4.2.1.59). Catalysed by 3-hydroxyacyl-[acyl-carrier-protein] dehydratase: fabZ.
28. trans-Hexadec-2-enoyl-[acp] => Hexadecanoyl-[acp]. Hexadecanoyl-[acp] + NAD+ <=> trans-Hexadec-2-enoyl-[acp] + NADH + H+ (R04969, EC 1.3.1.9). Catalysed by enoyl-[acyl-carrier protein] reductase I: fabI; enoyl-[acyl-carrier protein] reductase II: ECHLIB_0183. Alternatively: Hexadecanoyl-[acp] + NADP+ <=> trans-Hexadec-2-enoyl-[acp] + NADPH + H+ (R04970, EC 1.3.1.10). Catalysed by enoyl-[acyl-carrier protein] reductase I: fabI.

Reaction sequence 2 (genes listed for only part of it)
1. Acetyl-CoA => Malonyl-CoA. Reaction R00742. No gene is listed for this step.
2. Malonyl-CoA => Malonyl-[acyl-carrier protein]. Malonyl-CoA + Acyl-carrier protein <=> CoA + Malonyl-[acyl-carrier protein] (R01626, EC 2.3.1.39). Catalysed by [acyl-carrier-protein] S-malonyltransferase: fabD (ECHLIB_0869).
3. From the substrate of step 1: Acetyl-CoA => Acetyl-[acyl-carrier protein]. Reaction R01624. No gene is listed for this step.
4. Acetyl-[acyl-carrier protein] + Malonyl-[acyl-carrier protein] => Acetoacetyl-[acp]. Reaction R04355 (fabF), as in step 1 of reaction sequence 1.
* Alternative to steps 3-4: Acetyl-CoA + Malonyl-[acyl-carrier protein] => Acetoacetyl-[acp]. Acetyl-CoA + Malonyl-[acyl-carrier protein] <=> Acetoacetyl-[acp] + CoA + CO2 (R10707, EC 2.3.1.180). Catalysed by 3-oxoacyl-[acyl-carrier-protein] synthase III: fabH (ECHLIB_0677).

Further reactions
* (S)-3-Hydroxyhexadecanoyl-CoA <=> 3-Oxopalmitoyl-CoA. (S)-3-Hydroxyhexadecanoyl-CoA + NAD+ <=> 3-Oxopalmitoyl-CoA + NADH + H+ (R04737, EC 1.1.1.35). Catalysed by 3-hydroxyacyl-CoA dehydrogenase: ECHLIB_0545.
* (S)-3-Hydroxytetradecanoyl-CoA <=> 3-Oxotetradecanoyl-CoA. (S)-3-Hydroxytetradecanoyl-CoA + NAD+ <=> 3-Oxotetradecanoyl-CoA + NADH (R04739, EC 1.1.1.35). Catalysed by 3-hydroxyacyl-CoA dehydrogenase: ECHLIB_0545.
* (S)-3-Hydroxydodecanoyl-CoA <=> 3-Oxododecanoyl-CoA. (S)-3-Hydroxydodecanoyl-CoA + NAD+ <=> 3-Oxododecanoyl-CoA + NADH + H+ (R04741, EC 1.1.1.35). Catalysed by 3-hydroxyacyl-CoA dehydrogenase: ECHLIB_0545.
* (S)-Hydroxydecanoyl-CoA <=> 3-Oxodecanoyl-CoA. (S)-Hydroxydecanoyl-CoA + NAD+ <=> 3-Oxodecanoyl-CoA + NADH + H+ (R04743, EC 1.1.1.35). Catalysed by 3-hydroxyacyl-CoA dehydrogenase: ECHLIB_0545.
* (S)-3-Hydroxyoctanoyl-CoA <=> 3-Oxooctanoyl-CoA. (S)-3-Hydroxyoctanoyl-CoA + NAD+ <=> 3-Oxooctanoyl-CoA + NADH + H+ (R04745, EC 1.1.1.35). Catalysed by 3-hydroxyacyl-CoA dehydrogenase: ECHLIB_0545.
* (S)-Hydroxyhexanoyl-CoA <=> 3-Oxohexanoyl-CoA. (S)-Hydroxyhexanoyl-CoA + NAD+ <=> 3-Oxohexanoyl-CoA + NADH + H+ (R04748, EC 1.1.1.35). Catalysed by 3-hydroxyacyl-CoA dehydrogenase: ECHLIB_0545.
* (S)-3-Hydroxybutanoyl-CoA <=> Acetoacetyl-CoA. (S)-3-Hydroxybutanoyl-CoA + NAD+ <=> Acetoacetyl-CoA + NADH + H+ (R01975, EC 1.1.1.35). Catalysed by 3-hydroxyacyl-CoA dehydrogenase: ECHLIB_0545.
* Hexadecanoyl-[acp] => 3-Oxostearoyl-[acp]. Hexadecanoyl-[acp] + Malonyl-[acyl-carrier protein] <=> 3-Oxostearoyl-[acp] + Acyl-carrier protein + CO2 (R07762, EC 2.3.1.179). Catalysed by 3-oxoacyl-[acyl-carrier-protein] synthase II: fabF.
* 3-Oxostearoyl-[acp] => (3R)-3-Hydroxyoctadecanoyl-[acyl-carrier protein]. 3-Oxostearoyl-[acp] + NADPH + H+ <=> (3R)-3-Hydroxyoctadecanoyl-[acyl-carrier protein] + NADP+ (R07763, EC 1.1.1.100). Catalysed by 3-oxoacyl-[acyl-carrier protein] reductase: fabG.
* (3R)-3-Hydroxyoctadecanoyl-[acyl-carrier protein] => (2E)-Octadecenoyl-[acp]. (3R)-3-Hydroxyoctadecanoyl-[acyl-carrier protein] <=> (2E)-Octadecenoyl-[acp] + H2O (R07764, EC 2.3.1.-, 4.2.1.-). Catalysed by 3-hydroxyacyl-[acyl-carrier-protein] dehydratase: fabZ.
* (2E)-Octadecenoyl-[acp] => Octadecanoyl-[acyl-carrier protein]. (2E)-Octadecenoyl-[acp] + NADH + H+ <=> Octadecanoyl-[acyl-carrier protein] + NAD+ (R07765, EC 1.3.1.9). Catalysed by enoyl-[acyl-carrier protein] reductase I: fabI; enoyl-[acyl-carrier protein] reductase II: ECHLIB_0183.

The pathway described above: Fatty acid metabolism - Ehrlichia chaffeensis Liberty
KEGG pathway echl01212
Class: Pathway map

Modules complete in this genome
* Fatty acid biosynthesis, elongation (M00083)
